Tyrosine metabolism in Clostridium pasteurianum BC1
Subsystem of EMBL GEMs Clostridium pasteurianum BC1, a genome-scale metabolic model of Clostridium pasteurianum BC1. It holds 4 reactions and 1 gene.
The model file names no subsystems; reactions are grouped by the subsystem or pathway that their identifiers have in BiGG, VMH, KEGG or MetaCyc, so a group may be only a fragment of its pathway.

- H2O + Nicotinamide adenine dinucleotide + 2-Hydroxy-5-carboxymethylmuconate-Semialdehyde → 2 H+ + Nicotinamide adenine dinucleotide - reduced + 5-Carboxymethyl-2-hydroxymuconate in the cytosol. 4 carboxy 2 hydroxymuconate 6 semialdehyde dehydrogenase (EC 1.2.1.60), no gene assigned.
- 5-Carboxymethyl-2-hydroxymuconate → 5-Carboxy-2-oxohept-3-enedioate in the cytosol. 5 carboxymethyl 2 hydroxymuconate delta isomerase (EC 5.3.3.10), no gene assigned.
- 2-Hydroxyhepta-2-4-dienedioate ⇌ 2-Oxohept-3-ene-1,7-dioate in the cytosol. 2-hydroxyhepta-2,4-diene-1,7-dioate isomerase, encoded by WP_015614170.1.
- H2O + 2-Oxohept-3-ene-1,7-dioate → 2,4-Dihydroxyhept-2-enedioate in the cytosol. 2-oxo-hept-3-ene-1,7-dioate hydratase (EC 4.2.1.-), no gene assigned.